reactive oxygen species degradation in an organism or community that the file does not name
Subsystem of output_pathwaytools_HS (PaulineGHG/aucomana), a genome-scale metabolic model of an organism or community that the file does not name. It holds 3 reactions and 5 genes.

1. catalase HPII
   2 hydrogen peroxide → 2 H2O + dioxygen  (cytosol)
   Genes: (CP000802_1_4175) or (CP000802_1_1805)

2. Fenton reaction
   hydrogen peroxide + Fe2+ → hydroxyl radical + OH- + Fe3+  (cytosol)

3. superoxide dismutase (Cu-Zn)
   2 superoxide + 2 H+ → hydrogen peroxide + dioxygen  (cytosol)
   Genes: (CP000802_1_1727) or (CP000802_1_1715) or (CP000802_1_4137)

Genes: CP000802_1_4175, CP000802_1_1805, CP000802_1_1727, CP000802_1_1715, CP000802_1_4137